Path2Models BMID000000141077: Glycine, serine and threonine metabolism
Organism: Helicobacter bizzozeronii (strain CIII-1)
15 reactions and 14 genes.
The model assigns no subsystems; reactions are grouped by the KEGG pathway of their KEGG reaction, so a group may be only a fragment of its pathway. Arrows are two-way because the pipeline did not curate directions.

- H(+) + NADH(2-) + 3-phospho-hydroxypyruvate ⇌ 3-phospho-D-glycerate + NAD(+) in the intracellular. 3-Phospho-D-glycerate:NAD+ 2-oxidoreductase (EC 1.1.1.95), encoded by HBZC1_08180.
- 3-phospho-D-glycerate ⇌ 2-phospho-D-glycerate in the intracellular. 2-Phospho-D-glycerate 2,3-phosphomutase (EC 5.4.2.1, 5.4.2.4), encoded by HBZC1_12620.
- H(+) + NADH(2-) + L-aspartate 4-semialdehyde ⇌ L-homoserine zwitterion + NAD(+) in the intracellular. L-Homoserine:NAD+ oxidoreductase (EC 1.1.1.3), encoded by HBZC1_16340.
- H(+) + O-phosphonato-L-homoserine(2-) + ADP ⇌ ATP + L-homoserine zwitterion in the intracellular. ATP:L-homoserine O-phosphotransferase (EC 2.7.1.39), encoded by HBZC1_06320.
- H(+) + L-aspartate 4-semialdehyde + NADPH ⇌ L-homoserine zwitterion + NADP(+) in the intracellular. L-homoserine:NADP+ oxidoreductase (EC 1.1.1.3), encoded by HBZC1_16340.
- H(+) + 4-phosphonato-L-aspartic acid(2-) + NADPH ⇌ L-aspartate 4-semialdehyde + NADP(+) + phosphate in the intracellular. L-Aspartate-4-semialdehyde:NADP+ oxidoreductase (phosphorylating) (EC 1.2.1.11), encoded by HBZC1_06940.
- ATP + L-aspartate(1-) ⇌ 4-phosphonato-L-aspartic acid(2-) + ADP in the intracellular. ATP:L-aspartate 4-phosphotransferase (EC 2.7.2.4), encoded by HBZC1_13840.
- H2O + O-phospho-L-serine ⇌ L-serine + phosphate in the intracellular. O-phospho-L-serine phosphohydrolase (EC 3.1.3.2, 3.1.3.26, 3.1.3.3, 3.1.3.8), encoded by HBZC1_07430 or HBZC1_07990.
- (6R)-5,10-methylenetetrahydrofolate + H2O + glycine ⇌ L-serine + (6S)-5,6,7,8-tetrahydrofolate in the intracellular. 5,10-Methylenetetrahydrofolate:glycine hydroxymethyltransferase (EC 2.1.2.1), encoded by HBZC1_02050.
- NH4(+) + pyruvate ⇌ L-serine in the intracellular. L-serine ammonia-lyase (EC 4.2.1.13, 4.3.1.15, 4.3.1.17, 4.3.1.19), encoded by HBZC1_13770.
- H(+) + CMP + 3-sn-phosphatidyl-L-serine ⇌ a CDP-diacylglycerol + L-serine in the intracellular. CDP-diacylglycerol:L-serine 3-phosphatidyltransferase (EC 2.7.8.8), encoded by HBZC1_08290.
- H2O + D-glyceraldehyde 3-phosphate + L-tryptophan zwitterion ⇌ L-serine + (1S,2R)-1-C-(indol-3-yl)glycerol 3-phosphate(2-) in the intracellular. L-serine hydro-lyase [adding 1-C-(indol-3-yl)glycerol 3-phosphate; L-tryptophan and glyceraldehyde-3-phosphate-forming] (EC 4.2.1.20), encoded by HBZC1_14220 or HBZC1_14230.
- L-serine + glyoxylate ⇌ glycine + 3-hydroxypyruvate in the intracellular. L-Serine:glyoxylate aminotransferase (EC 2.6.1.45), encoded by HBZC1_02050.
- NH4(+) + dihydrolipoylprotein + (6R)-5,10-methylenetetrahydrofolate ⇌ (6S)-5,6,7,8-tetrahydrofolate + S(8)-aminomethyldihydrolipoylprotein in the intracellular. S-aminomethyldihydrolipoylprotein:(6S)-tetrahydrofolate aminomethyltransferase (ammonia-forming) (EC 2.1.2.10), encoded by HBZC1_02050.
- O-phosphonato-L-homoserine(2-) + H2O ⇌ L-threonine zwitterion + phosphate in the intracellular. O-phospho-L-homoserine phosphate-lyase (adding water;L-threonine-forming) (EC 4.2.3.1, 4.2.99.2), encoded by HBZC1_05430.

Genes: HBZC1_12620, HBZC1_08180, HBZC1_13840, HBZC1_07430, HBZC1_07990, HBZC1_02050, HBZC1_05430, HBZC1_06940, HBZC1_13770, HBZC1_06320, HBZC1_16340, HBZC1_08290, HBZC1_14220, HBZC1_14230